2-Oxocarboxylic acid metabolism - Plasmodium adleri
KEGG pathway plag01210
Organism: Plasmodium adleri (Eukaryotes > Protists > Alveolates > Apicomplexans)
Derived from the reference map by orthology, which does not show that the pathway is active here.
Class: Pathway map

[Citrate cycle, first carbon oxidation, oxaloacetate => 2-oxoglutarate (module M00010, complete in this genome)]
Step 1: Oxaloacetate + Acetyl-CoA => Citrate. Citrate + CoA <=> Acetyl-CoA + H2O + Oxaloacetate (R00351, EC 2.3.3.1). Catalysed by citrate synthase: PADL01_1021000 (39742088).
Step 2: Citrate => Isocitrate. Citrate <=> cis-Aconitate + H2O (R01325, EC 4.2.1.3). Catalysed by aconitate hydratase: PADL01_1341200 (39743658). Then: Isocitrate <=> cis-Aconitate + H2O (R01900, EC 4.2.1.3). Catalysed by aconitate hydratase: PADL01_1341200. Alternatively: Citrate <=> Isocitrate (R01324, EC 4.2.1.3). Catalysed by aconitate hydratase: PADL01_1341200.
Step 3: Isocitrate => 2-Oxoglutarate. Isocitrate + NADP+ <=> Oxalosuccinate + NADPH + H+ (R01899, EC 1.1.1.42). Catalysed by isocitrate dehydrogenase: PADL01_1344800 (39743694). Then: Oxalosuccinate <=> 2-Oxoglutarate + CO2 (R00268, EC 1.1.1.42). Catalysed by isocitrate dehydrogenase: PADL01_1344800. Alternatively: Isocitrate + NADP+ <=> 2-Oxoglutarate + CO2 + NADPH + H+ (R00267, EC 1.1.1.42). Catalysed by isocitrate dehydrogenase: PADL01_1344800.

[Further reactions]
Links 2-Oxoglutarate + L-Phenylalanine and L-Glutamate + Phenylpyruvate. L-Phenylalanine + 2-Oxoglutarate <=> Phenylpyruvate + L-Glutamate (R00694, EC 2.6.1.1). Catalysed by aspartate aminotransferase, mitochondrial: PADL01_0203300 (39739709).
Links 2-Oxoglutarate + L-Tyrosine and L-Glutamate + 3-(4-Hydroxyphenyl)pyruvate. L-Tyrosine + 2-Oxoglutarate <=> 3-(4-Hydroxyphenyl)pyruvate + L-Glutamate (R00734, EC 2.6.1.1). Catalysed by aspartate aminotransferase, mitochondrial: PADL01_0203300.
2-Oxoglutarate => Succinyl-CoA. 2-Oxoglutarate + CoA + NAD+ <=> Succinyl-CoA + CO2 + NADH + H+ (R08549, EC 1.2.1.105). Catalysed by 2-oxoglutarate dehydrogenase E1 component: PADL01_0819900 (39741420); dihydrolipoyl dehydrogenase: PADL01_0815100 (39741372), PADL01_1232900 (39743037); 2-oxoglutarate dehydrogenase E2 component (dihydrolipoamide succinyltransferase): PADL01_1319700 (39743444).
2-Oxoadipate => Glutaryl-CoA. 2-Oxoadipate + CoA + NAD+ <=> Glutaryl-CoA + CO2 + NADH + H+ (R01933, EC 1.2.1.-). Catalysed by dihydrolipoyl dehydrogenase: PADL01_0815100, PADL01_1232900; 2-oxoglutarate dehydrogenase E2 component (dihydrolipoamide succinyltransferase): PADL01_1319700.
Pyruvate => Acetyl-CoA. Pyruvate + CoA + NAD+ <=> Acetyl-CoA + CO2 + NADH + H+ (R00209, EC 1.2.1.104). Catalysed by pyruvate dehydrogenase E1 component subunit alpha: PADL01_1122700 (39742472); pyruvate dehydrogenase E1 component subunit beta: PADL01_1446400 (39744401); dihydrolipoyl dehydrogenase: PADL01_0815100, PADL01_1232900; pyruvate dehydrogenase E2 component (dihydrolipoyllysine-residue acetyltransferase): PADL01_1019200 (39742071).
3-Methyl-2-oxobutanoic acid => 2-Methylpropanoyl-CoA. 3-Methyl-2-oxobutanoic acid + CoA + NAD+ <=> 2-Methylpropanoyl-CoA + CO2 + NADH + H+ (R01210, EC 1.2.1.25). Catalysed by 2-oxoisovalerate dehydrogenase E1 component subunit alpha: PADL01_1311500 (39743362); 2-oxoisovalerate dehydrogenase E1 component subunit beta: PADL01_0503400 (39740350); dihydrolipoyl dehydrogenase: PADL01_0815100, PADL01_1232900; 2-oxoisovalerate dehydrogenase E2 component (dihydrolipoyl transacylase): PADL01_0302500 (39739884).
(S)-3-Methyl-2-oxopentanoic acid => (S)-2-Methylbutanoyl-CoA. (S)-3-Methyl-2-oxopentanoic acid + CoA + NAD+ <=> (S)-2-Methylbutanoyl-CoA + CO2 + NADH + H+ (R03171, EC 1.2.1.25). Catalysed by 2-oxoisovalerate dehydrogenase E1 component subunit alpha: PADL01_1311500; 2-oxoisovalerate dehydrogenase E1 component subunit beta: PADL01_0503400; dihydrolipoyl dehydrogenase: PADL01_0815100, PADL01_1232900; 2-oxoisovalerate dehydrogenase E2 component (dihydrolipoyl transacylase): PADL01_0302500.
Oxaloacetate <=> L-Aspartate. L-Aspartate + 2-Oxoglutarate <=> Oxaloacetate + L-Glutamate (R00355, EC 2.6.1.1). Catalysed by aspartate aminotransferase, mitochondrial: PADL01_0203300.
4-Methyl-2-oxopentanoate => 3-Methylbutanoyl-CoA. 4-Methyl-2-oxopentanoate + CoA + NAD+ <=> 3-Methylbutanoyl-CoA + CO2 + NADH + H+ (R01651, EC 1.2.1.25). Catalysed by 2-oxoisovalerate dehydrogenase E1 component subunit alpha: PADL01_1311500; 2-oxoisovalerate dehydrogenase E1 component subunit beta: PADL01_0503400; dihydrolipoyl dehydrogenase: PADL01_0815100, PADL01_1232900; 2-oxoisovalerate dehydrogenase E2 component (dihydrolipoyl transacylase): PADL01_0302500.

[Modules complete in this genome]
Citrate cycle, first carbon oxidation, oxaloacetate => 2-oxoglutarate (M00010)
Pyruvate oxidation, pyruvate => acetyl-CoA (M00307)
